iCN718 strain model 470.1575: Pyruvate metabolism
Organism: Acinetobacter baumannii strain 470.1575
19 reactions and 26 genes.

1. Malic enzyme (NAD), EC 1.1.1.38, 1.1.1.39
   L-Malate + NAD+ => CO2 + NADH + Pyruvate  (cytosol)
   Genes: ABAYE3731 or ABAYE1138

2. Phosphoenolpyruvate synthase, EC 2.7.9.2
   ATP C10H12N5O13P3 + H2O + Pyruvate => AMP C10H12N5O7P + 2 H+ + Phosphoenolpyruvate + Phosphate  (cytosol)
   Genes: ABAYE1391

3. Phosphoenolpyruvate carboxylase, EC 4.1.1.31
   CO2 + H2O + Phosphoenolpyruvate => H+ + Oxaloacetate + Phosphate  (cytosol)
   Genes: ABAYE0028

4. Phosphoenolpyruvate carboxykinase (GTP), EC 4.1.1.32
   GTP C10H12N5O14P3 + Oxaloacetate <=> CO2 + GDP C10H12N5O11P2 + Phosphoenolpyruvate  (cytosol)
   Genes: ABAYE0818

5. ITPOXAL
   ITP C10H11N4O14P3 + Oxaloacetate <=> CO2 + IDP C10H11N4O11P2 + Phosphoenolpyruvate  (cytosol)

6. D-lactate dehydrogenase, EC 1.1.1.28
   D-Lactate + NAD+ <=> H+ + NADH + Pyruvate  (cytosol)
   Genes: ABAYE3796

7. L-lactate dehydrogenase, EC 1.1.1.27
   L-Lactate + NAD+ <=> H+ + NADH + Pyruvate  (cytosol)
   Genes: lldD

8. L24DC
   CO2 + Pyruvate <=> Enol-oxaloacetate  (cytosol)
   Genes: ABAYE1027

9. Malic enzyme (NADP), EC 1.1.1.40
   L-Malate + NADP+ => CO2 + NADPH + Pyruvate  (cytosol)
   Genes: ABAYE3731 or ABAYE1138

10. (S)-Malate:(acceptor) oxidoreductase, EC 1.1.5.4
   FAD + L-Malate => FADH2 + Oxaloacetate  (cytosol)
   Genes: ABAYE2869

11. Aldehyde dehydrogenase (acetaldehyde, NADP), EC 1.2.1.-, 1.2.1.4, 1.2.1.5
   Acetaldehyde + H2O + NADP+ <=> Acetate + 2 H+ + NADPH  (cytosol)
   Genes: ABAYE1028 or ABAYE1460 or ABAYE2837

12. Acetate kinase, EC 2.7.2.1, 2.7.2.15
   Acetate + ATP C10H12N5O13P3 <=> Acetyl phosphate + ADP C10H12N5O10P2  (cytosol)
   Genes: ABAYE3282

13. Phosphotransacetylase, EC 2.3.1.8
   Acetyl-CoA + Phosphate <=> Acetyl phosphate + CoA  (cytosol)
   Genes: ABAYE1138 or ABAYE3283

14. AADb
   Acetate + ATP C10H12N5O13P3 <=> Acetyl-adenylate + Diphosphate  (cytosol)
   Genes: ABAYE0179 or ABAYE1413 or ABAYE3766

15. AADa
   Acetyl-adenylate + CoA <=> Acetyl-CoA + AMP C10H12N5O7P  (cytosol)
   Genes: ABAYE0179 or ABAYE1413 or ABAYE3766

16. Acetyl-CoA C-acetyltransferase, EC 2.3.1.9
   2 Acetyl-CoA => Acetoacetyl-CoA + CoA  (cytosol)
   Genes: ABAYE0629 or ABAYE0638 or ABAYE1916

17. 2-alpha-Hydroxyethylthiamine diphosphate lipoamide
   Hydroxy ethyl Thiamin diphosphate + Lipoamide C8H15NOS2 <=> S-Acetyldihydrolipoamide + Thiamine diphosphate  (cytosol)
   Genes: ABAYE0157 or (ABAYE1947 or ABAYE1948)

18. Lactoylglutathione lyase, EC 4.4.1.5
   Reduced glutathione + Methylglyoxal <=> (R)-S-Lactoylglutathione  (cytosol)
   Genes: ABAYE1052

19. Hydroxyacylglutathione hydrolase, EC 3.1.2.6
   H2O + (R)-S-Lactoylglutathione => Reduced glutathione + H+ + D-Lactate  (cytosol)
   Genes: ABAYE1362 or ABAYE1940